Pathway: Fatty acid biosynthesis - Bifidobacterium longum subsp. longum GT15
KEGG pathway blz00061
Organism: Bifidobacterium longum subsp. longum GT15 (Prokaryotes > Bacteria > Actinomycetota > Bifidobacterium)
Derived from the reference map by orthology, which does not show that the pathway is active here.
Only part of this genome's gene assignments is listed here.
Class: Metabolism > Lipid metabolism

Reactions
- Acetoacetyl-[acp] <=> (3R)-3-Hydroxybutanoyl-[acyl-carrier protein]. (3R)-3-Hydroxybutanoyl-[acyl-carrier protein] + NADP+ <=> Acetoacetyl-[acp] + NADPH + H+ (R04533, EC 1.1.1.100). Catalysed by 3-oxoacyl-[acyl-carrier protein] reductase: BLGT_00925.
- 3-Oxohexanoyl-[acp] <=> (3R)-3-Hydroxyhexanoyl-[acyl-carrier protein]. (3R)-3-Hydroxyhexanoyl-[acyl-carrier protein] + NADP+ <=> 3-Oxohexanoyl-[acp] + NADPH + H+ (R04953, EC 1.1.1.100). Catalysed by 3-oxoacyl-[acyl-carrier protein] reductase: BLGT_00925.
- 3-Oxooctanoyl-[acp] <=> (3R)-3-Hydroxyoctanoyl-[acyl-carrier protein]. (3R)-3-Hydroxyoctanoyl-[acyl-carrier protein] + NADP+ <=> 3-Oxooctanoyl-[acp] + NADPH + H+ (R04536, EC 1.1.1.100). Catalysed by 3-oxoacyl-[acyl-carrier protein] reductase: BLGT_00925.
- 3-Oxodecanoyl-[acp] <=> (3R)-3-Hydroxydecanoyl-[acyl-carrier protein]. (3R)-3-Hydroxydecanoyl-[acyl-carrier protein] + NADP+ <=> 3-Oxodecanoyl-[acp] + NADPH (R04534, EC 1.1.1.100). Catalysed by 3-oxoacyl-[acyl-carrier protein] reductase: BLGT_00925.
- 3-Oxododecanoyl-[acp] <=> (3R)-3-Hydroxydodecanoyl-[acyl-carrier protein]. (3R)-3-Hydroxydodecanoyl-[acyl-carrier protein] + NADP+ <=> 3-Oxododecanoyl-[acp] + NADPH + H+ (R04964, EC 1.1.1.100). Catalysed by 3-oxoacyl-[acyl-carrier protein] reductase: BLGT_00925.
- 3-Oxotetradecanoyl-[acp] <=> (3R)-3-Hydroxytetradecanoyl-[acyl-carrier protein]. (3R)-3-Hydroxytetradecanoyl-[acyl-carrier protein] + NADP+ <=> 3-Oxotetradecanoyl-[acp] + NADPH + H+ (R04566, EC 1.1.1.100). Catalysed by 3-oxoacyl-[acyl-carrier protein] reductase: BLGT_00925.
- 3-Oxohexadecanoyl-[acp] <=> (3R)-3-Hydroxypalmitoyl-[acyl-carrier protein]. (3R)-3-Hydroxypalmitoyl-[acyl-carrier protein] + NADP+ <=> 3-Oxohexadecanoyl-[acp] + NADPH + H+ (R04543, EC 1.1.1.100). Catalysed by 3-oxoacyl-[acyl-carrier protein] reductase: BLGT_00925.
- Acetyl-CoA <=> Malonyl-CoA. ATP + Acetyl-CoA + HCO3- <=> ADP + Orthophosphate + Malonyl-CoA (R00742, EC 6.4.1.2). Catalysed by acetyl-CoA/propionyl-CoA/long-chain acyl-CoA carboxylase, biotin carboxylase, biotin carboxyl carrier protein: BLGT_03240, BLGT_09310.
- Hexadecanoic acid => Palmitoyl-CoA. ATP + Hexadecanoic acid + CoA <=> AMP + Palmitoyl-CoA + Diphosphate (R01280, EC 6.2.1.3). Catalysed by long-chain-fatty-acid---CoA ligase: BLGT_02345, BLGT_05765, BLGT_08060.
- 3-Oxoacyl-[acyl-carrier protein] <=> (3R)-3-Hydroxyacyl-[acyl-carrier protein]. (3R)-3-Hydroxyacyl-[acyl-carrier protein] + NADP+ <=> 3-Oxoacyl-[acyl-carrier protein] + NADPH + H+ (R02767, EC 1.1.1.100). Catalysed by 3-oxoacyl-[acyl-carrier protein] reductase: BLGT_00925.
- 3-Oxostearoyl-[acp] <=> (3R)-3-Hydroxyoctadecanoyl-[acyl-carrier protein]. 3-Oxostearoyl-[acp] + NADPH + H+ <=> (3R)-3-Hydroxyoctadecanoyl-[acyl-carrier protein] + NADP+ (R07763, EC 1.1.1.100). Catalysed by 3-oxoacyl-[acyl-carrier protein] reductase: BLGT_00925.
- Long-chain fatty acid => Long-chain acyl-CoA. ATP + Long-chain fatty acid + CoA <=> AMP + Diphosphate + Long-chain acyl-CoA (R00390, EC 6.2.1.3). Catalysed by long-chain-fatty-acid---CoA ligase: BLGT_02345, BLGT_05765, BLGT_08060.

Modules complete in this genome
- beta-Oxidation, acyl-CoA synthesis (M00086)
- Fatty acid biosynthesis, elongation (M00083)
